# Secondary Metabolites: Shikimate Pathway (SMP0465741)

Organism: Pseudomonas putida F1
Category: Metabolite Pathway / Metabolic
Propagated by homology from SMP0001001

## Description
The biosynthesis of shikimate starts with D-Erythrose-4-phosphate getting transformed into 3-deoxy-D-arabino-heptulosonate-7-phosphate through a phospho-2-dehydro-3-deoxyheptonate aldolase. This is followed by a 3-dehydroquinate synthase converting the 3-deoxy-D-arabino-heptulosonate-7-phosphate into a 3-dehydroquinate which in turn is conveted to 3-dehydroshikimate through a 3-dehydroquinate dehydratase. A this point 3-dehydroshikimate can be turned into Shikimic acid through 2 different reactions involving an NADPH driven Quinate/shikimate dehydrogenase or a NADPH driven shikimate dehydrogenase 2. Shikimate can also be transported through a shikimate:H+ symporter.